One subsystem of AGORA2 Escherichia coli DEC13B, a genome-scale metabolic model of Escherichia coli DEC13B, version 2.01: 15 reactions and 19 genes.

- D-Erythrose 4-phosphate + H2O + NAD+ ⇌ 4-Phospho-D-erythronate + 2 H+ + NADH in the cytosol. Erythrose 4-phosphate dehydrogenase (EC 1.2.1.72), encoded by BE67_RS13695. MetaNetX MNXR1822.
- 4-Phospho-D-erythronate + NAD+ ⇌ H+ + NADH + 2-Oxo-3-hydroxy-4-phosphobutanoate in the cytosol. Erythronate 4-phosphate (4per) dehydrogenase (EC 1.1.1.290), encoded by 868197.3.2253_3.peg. MetaNetX MNXR4160.
- L-glutamate + 2-Oxo-3-hydroxy-4-phosphobutanoate ⇌ 2-Oxoglutarate + O-Phospho-4-hydroxy-L-threonine in the cytosol. O-Phospho-4-hydroxy-L-threonine:2-oxoglutarate aminotransferase (EC 2.6.1.52), encoded by 868197.3.859.peg. MetaNetX MNXR32039.
- H2O + O-Phospho-4-hydroxy-L-threonine → 4-Hydroxy-L-threonine + phosphate in the cytosol. 4-Hydroxy-L-threonine synthase (EC 4.2.3.1), encoded by WP_000781063.1 or BE67_RS00285. MetaNetX MNXR239.
- NAD+ + O-Phospho-4-hydroxy-L-threonine ⇌ 2-Amino-3-oxo-4-phosphonooxybutyrate + H+ + NADH in the cytosol. NAD-dependent threonine 4-phosphate dehydrogenase (EC 1.1.1.262), encoded by 868197.3.44_6.peg. MetaNetX MNXR85368.
- 2-Amino-3-oxo-4-phosphonooxybutyrate + H+ → 3-Amino-2-oxopropyl phosphate + CO2 in the cytosol. 4-hydroxythreonine-4-phosphate dehydrogenase (EC 1.1.1.262), encoded by WP_000241259.1 or BE67_RS21355. MetaNetX MNXR85587.
- 3-Amino-2-oxopropyl phosphate + 1-deoxy-D-xylulose 5-phosphate → 2 H2O + H+ + Pyridoxine 5-phosphate + phosphate in the cytosol. pyridoxine 5-phosphate synthase (EC 2.6.99.2), encoded by 868197.3.2518.peg. MetaNetX MNXR8716.
- O2 + Pyridoxine 5-phosphate → Hydrogen peroxide + Pyridoxal 5-phosphate in the cytosol. Pyridoxine 5-Phosphate Oxidase (EC 1.4.3.5), encoded by 868197.3.1488.peg. MetaNetX MNXR4138.
- H2O + Pyridoxal 5-phosphate → phosphate + Pyridoxal in the cytosol. Pyridoxal 5-Phosphate Phosphatase (EC 3.1.3.74), encoded by 868197.3.713_16.peg. Rhea 20536; KEGG R00173; MetaNetX MNXR103368.
- ATP + Pyridoxal → ADP + H+ + Pyridoxal 5-phosphate in the cytosol. Pyridoxal Kinase (EC 2.7.1.35), encoded by 868197.3.1486_11.peg or 868197.3.2372_11.peg. Rhea 10227; KEGG R00174; MetaNetX MNXR103361.
- NAD+ + Pyridoxine 5-phosphate → H+ + NADH + Pyridoxal 5-phosphate in the cytosol. pyridoxine 5-phosphate oxidase (anaerboic (EC 1.4.3.5), no gene assigned.
- NAD+ + O-Phospho-4-hydroxy-L-threonine ⇌ 3-Amino-2-oxopropyl phosphate + CO2 + NADH in the cytosol. 4-(phosphonooxy)threonine:NAD oxidoreductase, encoded by BE67_RS21355 or WP_000241259.1.
- ATP + Pyridoxamine → ADP + H+ + Pyridoxamine 5-phosphate in the cytosol. Pyridoxamine Kinase (EC 2.7.1.35), encoded by (BE67_RS10445 or WP_000789751.1 or BE67_RS14565) or (BE67_RS00290 or WP_000241660.1). Rhea 25107; KEGG R02493; MetaNetX MNXR103357.
- H2O + O2 + Pyridoxamine 5-phosphate → Hydrogen peroxide + Ammonium + Pyridoxal 5-phosphate in the cytosol. Pyridoxamine 5-Phosphate Oxidase (EC 1.4.3.5), encoded by BE67_RS14555. MetaNetX MNXR84084.
- ATP + Pyridoxine → ADP + H+ + Pyridoxine 5-phosphate in the cytosol. Pyridoxine Kinase (EC 2.7.1.35), encoded by (BE67_RS14565 or WP_000789751.1 or BE67_RS10445) or (BE67_RS00290 or WP_000241660.1). Rhea 25111; KEGG R01909; MetaNetX MNXR103362.

Genes: WP_000781063.1, BE67_RS00285, WP_000241259.1, BE67_RS21355, BE67_RS13695, 868197.3.859.peg, 868197.3.1488.peg, 868197.3.2518.peg, 868197.3.2253_3.peg, 868197.3.44_6.peg, BE67_RS14555, BE67_RS10445, WP_000789751.1, BE67_RS14565, BE67_RS00290, WP_000241660.1, 868197.3.1486_11.peg, 868197.3.2372_11.peg, 868197.3.713_16.peg

Subsystem: Vitamin B6 metabolism